# Cobalamin transport and metabolism - Mycobacterium tuberculosis CCDC5180
KEGG pathway mtl04980
Organism: Mycobacterium tuberculosis CCDC5180 (Prokaryotes > Bacteria > Actinomycetota > Mycobacterium)
Genes are placed on KEGG's reference pathway by orthology. The organism may not use every step.
Class: Organismal Systems > Digestive system

[Interactions and regulation (reference wiring, genes placed by orthology)]
CCDC5180_1207 [MMAB] activates Cob(II)alamin by binding.
Cobamide coenzyme activates CCDC5180_1380 [MUT]/CCDC5180_1381 [MUT].
Cobamide coenzyme binds CCDC5180_1383 [MMAA].
CCDC5180_1383 [MMAA] binds CCDC5180_1380 [MUT]/CCDC5180_1381 [MUT].

[Genes]
CCDC5180_1207: hypothetical protein [K00798; EC 2.5.1.17]
CCDC5180_1383: arginine/ornithine transport system ATPase [K07588; EC 3.6.5.-]
CCDC5180_1380: methylmalonyl-CoA mutase small subunit mutA [K01847; EC 5.4.99.2]
CCDC5180_1381: methylmalonyl-CoA mutase [K01847; EC 5.4.99.2]
CCDC5180_1938: 5-methyltetrahydrofolate-homocysteine methyltransferase metH [K00548; EC 2.1.1.13]
